# Degradation of aromatic compounds - Clostridium fermenticellae
KEGG pathway cfer01220
Organism: Clostridium fermenticellae (Prokaryotes > Bacteria > Clostridia > Clostridium)
Derived from the reference map by orthology, which does not show that the pathway is active here.
Class: Pathway map

[Reactions]
- 2-Hydroxymuconate <=> gamma-Oxalocrotonate (R03966, EC 5.3.2.6). Catalysed by 4-oxalocrotonate tautomerase: D4Z93_03595, D4Z93_09905.
- 2-Hydroxy-5-methyl-cis,cis-muconate <=> 2-Oxo-5-methyl-cis-muconate (R05389, EC 5.3.2.6). Catalysed by 4-oxalocrotonate tautomerase: D4Z93_03595, D4Z93_09905.
